Escherichia coli W3110 (ModelSEED/ProjectNotebooks): Sulfur metabolism
Organism: Escherichia coli str. K-12 substr. W3110
4 reactions and 5 genes.
The model file names no subsystems; reactions are grouped by the subsystem or pathway that their identifiers have in BiGG, VMH, KEGG or MetaCyc, so a group may be only a fragment of its pathway.

1. thiosulfate:cyanide sulfurtranserase, EC 2.8.1.1
   H2S2O3 + HCN ⇌ Sulfite + Thiocyanate  (cytosol)
   Genes: peg_3702

2. hydrogen-sulfide:NADP+ oxidoreductase, EC 1.8.1.2, 1.8.2.2
   Sulfite + 3 NADPH + 4 H+ → 3 NADP + 3 H2O + H2S  (cytosol)
   Genes: peg_2667 and peg_2666

3. FMNH2-dependent monooxygenase (methanesulfonate), EC 1.14.14.34
   O2 + methanesulfonate + flavin_mononucleotide reduced_C17H22N4O9P → Sulfite + Formaldehyde + H2O + FMN  (cytosol)
   Genes: peg_901

4. adenosine 3',5'-bisphosphate,sulfite:oxidized-thioredoxin oxidoreductase, EC 1.8.4.8
   trdrd + 3-phosphoadenylylsulfate → Sulfite + Adenosine 3-5-bisphosphate + trdox  (cytosol)
   Genes: peg_2665